SRR9220650.asm1 (Gibbons-Lab/2021_microbiome_course_data): Riboflavin metabolism
Organism: an organism or community that the file does not name
3 reactions and 7 genes.
The model file names no subsystems; reactions are grouped by the subsystem or pathway that their identifiers have in BiGG, VMH, KEGG or MetaCyc, so a group may be only a fragment of its pathway.

1. Acid phosphatase (FMN), EC 3.1.3.102, 3.1.3.2
   FMN C17H19N4O9P + H2O => Phosphate + Riboflavin C17H20N4O6  (cytosol)
   Genes: k141_105_57 or k141_107_56 or k141_113_230 or k141_48_306
   Rhea 35587, 35588; KEGG R00548; MetaNetX MNXR95393

2. GTP cyclohydrolase II
   GTP + 3 H2O => 2 5 Diamino 6 hydroxy 4 5 phosphoribosylamino pyrimidine + Formate + 2 H+ + Diphosphate  (cytosol)
   Genes: k141_28_210 or k141_77_591
   MetaNetX MNXR100454

3. Diaminohydroxyphosphoribosylaminopyrimidine deaminase
   2 5 Diamino 6 hydroxy 4 5 phosphoribosylamino pyrimidine + H2O + H+ => 5-Amino-6-(5'-phosphoribosylamino)uracil + Ammonium  (cytosol)
   Genes: k141_105_89
   MetaNetX MNXR97430

Genes: k141_105_57, k141_107_56, k141_113_230, k141_48_306, k141_105_89, k141_28_210, k141_77_591